One subsystem of P3_G6 (Mvgnu/glyclact), a genome-scale metabolic model of an organism or community that the file does not name: 3 reactions and 2 genes.
The model file names no subsystems; reactions are grouped by the subsystem or pathway that their identifiers have in BiGG, VMH, KEGG or MetaCyc, so a group may be only a fragment of its pathway.

reaction | equation | compartment | EC | gene rule | PMID
Pyridoxamine-pyruvic transaminase | Pyridoxamine + Pyruvate <-> L-Alanine + Pyridoxal | cytosol | - | - | -
Pyridoxine:NADP+ 4-oxidoreductase | H+ + Nicotinamide adenine dinucleotide phosphate - reduced + Pyridoxal -> Nicotinamide adenine dinucleotide phosphate + Pyridoxine | cytosol | 1.1.1.65 | ACHFPADA_03164 | -
Pyridoxine oxidase | O2 + Pyridoxine -> Hydrogen peroxide + Pyridoxal | cytosol | 1.1.3.12, 1.4.3.5 | ACHFPADA_01340 | -

Genes: ACHFPADA_01340, ACHFPADA_03164

Subsystem: Vitamin B6 metabolism